One subsystem of AGORA2 Propionibacterium acnes KPA171202, a genome-scale metabolic model of Propionibacterium acnes KPA171202, version 2.01: 16 reactions and 8 genes.
Reactions are grouped by the subsystem they have in other AGORA2 strains.

reaction | equation | compartment | EC | gene rule | PMID
1-deoxy-D-xylulose 5-phosphate synthase | Glyceraldehyde 3-phosphate + H+ + Pyruvate => CO2 + 1-deoxy-D-xylulose 5-phosphate | cytoplasm | 4.1.3.37 | 267747.3.1099.peg | -
1-deoxy-D-xylulose reductoisomerase, reversible | 1-deoxy-D-xylulose 5-phosphate + H+ + NADPH <=> 2-C-methyl-D-erythritol 4-phosphate + NADP+ | cytoplasm | 1.1.1.267 | g.580.peg.894 | -
2-C-methyl-D-erythritol 4-phosphate cytidylyltransferase | 2-C-methyl-D-erythritol 4-phosphate + CTP + H+ => 4-(cytidine 5-diphospho)-2-C-methyl-D-erythritol + Diphosphate | cytoplasm | 2.7.7.60 | g.580.peg.1865 | -
4-(cytidine 5-diphospho)-2-C-methyl-D-erythritol kinase | 4-(cytidine 5-diphospho)-2-C-methyl-D-erythritol + ATP => 2-phospho-4-(cytidine 5-diphospho)-2-C-methyl-D-erythritol + ADP + H+ | cytoplasm | 2.7.1.148 | g.580.peg.1307 | -
2-C-methyl-D-erythritol 2,4-cyclodiphosphate synthase | 2-phospho-4-(cytidine 5-diphospho)-2-C-methyl-D-erythritol => 2-C-methyl-D-erythritol 2,4-cyclodiphosphate + CMP | cytoplasm | 4.6.1.12 | g.580.peg.1952 | -
2C-methyl-D-erythritol 2,4 cyclodiphosphate dehydratase | 2-C-methyl-D-erythritol 2,4-cyclodiphosphate + NADH => 1-hydroxy-2-methyl-2-(E)-butenyl 4-diphosphate + H2O + NAD+ | cytoplasm | 1.17.7.1 | g.580.peg.764 | -
1-hydroxy-2-methyl-2-(E)-butenyl 4-diphosphate reductase (dmpp) | 1-hydroxy-2-methyl-2-(E)-butenyl 4-diphosphate + H+ + NADH => Dimethylallyl diphosphate + H2O + NAD+ | cytoplasm | 1.17.1.2 | g.580.peg.1551 | -
4-hydroxy-3-methylbut-2-enyl diphosphate reductase (NADP), reversible | 1-hydroxy-2-methyl-2-(E)-butenyl 4-diphosphate + H+ + NADPH <=> Dimethylallyl diphosphate + H2O + NADP+ | cytoplasm | 1.17.1.2 | g.580.peg.1551 | -
1-hydroxy-2-methyl-2-(E)-butenyl 4-diphosphate reductase (ipdp) | 1-hydroxy-2-methyl-2-(E)-butenyl 4-diphosphate + H+ + NADH => H2O + Isopentenyl diphosphate + NAD+ | cytoplasm | 1.17.1.2 | g.580.peg.1551 | -
geranylgeranyltranstransferase | 2-trans,6-trans,10-trans-geranylgeranyl diphosphate(3-) + Isopentenyl diphosphate => all-trans-Pentaprenyl diphosphate + Diphosphate | cytoplasm | 2.5.1.81 | g.580.peg.1474 | -
trans-pentaprenyltranstransferase | Isopentenyl diphosphate + all-trans-Pentaprenyl diphosphate => all-trans-Hexaprenyl diphosphate + Diphosphate | cytoplasm | 2.5.1.90 | g.580.peg.1474 | -
trans-hexaprenyltranstransferase | all-trans-Hexaprenyl diphosphate + Isopentenyl diphosphate => all-trans-Heptaprenyl diphosphate + Diphosphate | cytoplasm | 2.5.1.30 | g.580.peg.1474 | -
all-trans-Heptaprenyltransferase | all-trans-Heptaprenyl diphosphate + Isopentenyl diphosphate => all-trans-Octaprenyl diphosphate + Diphosphate | cytoplasm | 2.5.1.90 | g.580.peg.1474 | -
All-trans-Octaprenyltransferase | Isopentenyl diphosphate + all-trans-Octaprenyl diphosphate => all-trans-Nonaprenyl diphosphate; solanesyl diphosphate + Diphosphate | cytoplasm | - | g.580.peg.1474 | -
Hexaprenyl-pyrophosphate-synthase | Farnesyl diphosphate + 3 Isopentenyl diphosphate => all-trans-Hexaprenyl diphosphate + 3 Diphosphate | cytoplasm | 2.5.1.83 | - | -
isopentenyl-diphosphateNAD(P)+ oxidoreductase | 1-hydroxy-2-methyl-2-(E)-butenyl 4-diphosphate + H+ + NADPH => H2O + Isopentenyl diphosphate + NADP+ | cytoplasm | 1.17.1.2 | g.580.peg.1551 | -

Subsystem: Terpenoid backbone biosynthesis